Cardiolipin Biosynthesis CL(22:5(7Z,10Z,13Z,16Z,19Z)/18:0/20:3(11Z,14Z,17Z)/18:1(9Z)) (SMP0239163)

Organism: Homo sapiens
Category: Metabolite Pathway / Metabolic

Summary
Cardiolipin (CL) is an important component of the inner mitochondrial membrane where it constitutes about 20% of the total lipid composition. It is essential for the optimal function of numerous enzymes that are involved in mitochondrial energy metabolism (Wikipedia). Cardiolipin biosynthesis occurs mainly in the mitochondria, but there also exists an alternative synthesis route for CDP-diacylglycerol that takes place in the endoplasmic reticulum. This second route may supplement this pathway. All membrane-localized enzymes are coloured dark green in the image. First, dihydroxyacetone phosphate (or glycerone phosphate) from glycolysis is used by the cytosolic enzyme glycerol-3-phosphate dehydrogenase [NAD(+)] to synthesize sn-glycerol 3-phosphate. Second, the mitochondrial outer membrane enzyme glycerol-3-phosphate acyltransferase esterifies an acyl-group to the sn-1 position of sn-glycerol 3-phosphate to form 1-acyl-sn-glycerol 3-phosphate (lysophosphatidic acid or LPA). Third, the enzyme 1-acyl-sn-glycerol-3-phosphate acyltransferase converts LPA into phosphatidic acid (PA or 1,2-diacyl-sn-glycerol 3-phosphate) by esterifying an acyl-group to the sn-2 position of the glycerol backbone. PA is then transferred to the inner mitochondrial membrane to continue cardiolipin synthesis. Fourth, magnesium-dependent phosphatidate cytidylyltransferase catalyzes the conversion of PA into CDP-diacylglycerol. Fifth, CDP-diacylglycerol--glycerol-3-phosphate 3-phosphatidyltransferase synthesizes phosphatidylglycerophosphate (PGP). Sixth, phosphatidylglycerophosphatase and protein-tyrosine phosphatase dephosphorylates PGP to form phosphatidylglycerol (PG). Last, cardiolipin synthase catalyzes the synthesis of cardiolipin by transferring a phosphatidyl group from a second CDP-diacylglycerol to PG. It requires a divalent metal cation cofactor.

Proteins
Glycerol-3-phosphate dehydrogenase [NAD(+)], cytoplasmic (GPD1, P21695); 1-Acyl-sn-glycerol-3-phosphate acyltransferase epsilon (AGPAT5, Q9NUQ2); Phosphatidate cytidylyltransferase 2 (CDS2, O95674); CDP-diacylglycerol--glycerol-3-phosphate 3-phosphatidyltransferase, mitochondrial (PGS1, Q32NB8); Phosphatidylglycerophosphatase and protein-tyrosine phosphatase 1 (PTPMT1, Q8WUK0); Cardiolipin synthase (CRLS1, Q9UJA2); Glycerol-3-phosphate acyltransferase

Genes in the diagram
GPAM

Metabolites
CDP-DG(22:5(7Z,10Z,13Z,16Z,19Z)/18:0); Clupanodonoyl-CoA; Coenzyme A; Cytidine monophosphate; Cytidine triphosphate; Dihydroxyacetone phosphate; Glycerol 3-phosphate; Hydrogen Ion; LysoPA(22:5(7Z,10Z,13Z,16Z,19Z)/0:0); NAD; NADH; PA(22:5(7Z,10Z,13Z,16Z,19Z)/18:0); PG(16:0/16:0); PGP(22:5(7Z,10Z,13Z,16Z,19Z)/18:0); Phosphate; Pyrophosphate; Stearoyl-CoA; Water

Reactions among these elements
1. Dihydroxyacetone phosphate + NADH => Glycerol 3-phosphate + NAD; catalyst: Glycerol-3-phosphate dehydrogenase [NAD(+)], cytoplasmic (GPD1)
2. Clupanodonoyl-CoA + Glycerol 3-phosphate => Coenzyme A + LysoPA(22:5(7Z,10Z,13Z,16Z,19Z)/0:0); catalyst: Glycerol-3-phosphate acyltransferase (GPAM)
3. LysoPA(22:5(7Z,10Z,13Z,16Z,19Z)/0:0) + Stearoyl-CoA => PA(22:5(7Z,10Z,13Z,16Z,19Z)/18:0) + Coenzyme A; catalyst: 1-Acyl-sn-glycerol-3-phosphate acyltransferase epsilon (AGPAT5)
4. Cytidine triphosphate + PA(22:5(7Z,10Z,13Z,16Z,19Z)/18:0) => Pyrophosphate + CDP-DG(22:5(7Z,10Z,13Z,16Z,19Z)/18:0); catalyst: Phosphatidate cytidylyltransferase 2 (CDS2)
5. CDP-DG(22:5(7Z,10Z,13Z,16Z,19Z)/18:0) + Glycerol 3-phosphate => PGP(22:5(7Z,10Z,13Z,16Z,19Z)/18:0) + Cytidine monophosphate; catalyst: CDP-diacylglycerol--glycerol-3-phosphate 3-phosphatidyltransferase, mitochondrial (PGS1)

References
PMID 16678169, PMID 21173190, PMID 22409430, PMID 18238778, PMID 24549054, PMID 7772607, PMID 14702039, PMID 17974005